Selenoamino acid metabolism in Pseudomonas aeruginosa LESB58
Subsystem of AGORA2 Pseudomonas aeruginosa LESB58, a genome-scale metabolic model of Pseudomonas aeruginosa LESB58, version 2.01. It holds 5 reactions and 13 genes.
Reactions are grouped by the subsystem they have in other AGORA2 strains.

1. Cystathionine Gamma-Lyase (HMR_7137), EC 4.4.1.1
   Water + selenomethionine <-> 2-Oxobutanoate + Methaneselenol + Ammonium  (cytoplasm)
   Genes: 557722.4.413.peg

2. Se-Adenosylselenohomocysteine Hydrolase (SEAHCYSHYD), EC 3.3.1.1
   Water + Se-Adenosylselenohomocysteine -> Adenosine + Selenohomocysteine  (cytoplasm)
   Genes: PLES_RS05860 or WP_012613548.1_A or PLES_RS18885 or WP_012613548.1_B or PLES_RS10355 or WP_012613893.1

3. Selanocystathionine Beta-Synthase (SELCYSTS), EC 4.2.1.22
   Selenohomocysteine + L-serine -> Water + Selenocystathionine  (cytoplasm)
   Genes: WP_012613501.1 or PLES_RS02035

4. Selenophosphate Synthase (SELNPS), EC 2.7.9.3
   ATP + Water + Selenide -> AMP + hydrogenphosphate + Selenophosphate  (cytoplasm)
   Genes: PLES_RS19065 or WP_003099577.1 or WP_012614614.1

5. selenocysteine synthase (SELCYSS), EC 2.9.1.1
   Selenophosphate + L-Seryl-tRNA(Sec) -> proton + hydrogenphosphate + L-Selenocysteinyl-tRNA(Sec)  (cytoplasm)
   Genes: WP_012613643.1

Genes: 557722.4.413.peg, PLES_RS05860, WP_012613548.1_A, PLES_RS18885, WP_012613548.1_B, PLES_RS10355, WP_012613893.1, WP_012613643.1, WP_012613501.1, PLES_RS02035, PLES_RS19065, WP_003099577.1, WP_012614614.1